A KEGG organism pathway
Organism: Mesorhizobium australicum (Prokaryotes > Bacteria > Alphaproteobacteria > Mesorhizobium)
Genes are placed on KEGG's reference pathway by orthology. The organism may not use every step.
Only part of this genome's gene assignments is listed here.

Reaction sequence 1
1. IMP => Xanthosine 5'-phosphate. IMP + NAD+ + H2O <=> Xanthosine 5'-phosphate + NADH + H+ (R01130, EC 1.1.1.205). Catalysed by IMP dehydrogenase: Mesau_04573.
2. Xanthosine 5'-phosphate => GMP. ATP + Xanthosine 5'-phosphate + Ammonia <=> AMP + Diphosphate + GMP (R01230, EC 6.3.5.2). Catalysed by GMP synthase (glutamine-hydrolysing): Mesau_01122, Mesau_02669. Alternatively: ATP + Xanthosine 5'-phosphate + L-Glutamine + H2O <=> AMP + Diphosphate + GMP + L-Glutamate (R01231, EC 6.3.5.2). Catalysed by GMP synthase (glutamine-hydrolysing): Mesau_01122, Mesau_02669.
3. GMP <=> GDP. ATP + GMP <=> ADP + GDP (R00332, EC 2.7.4.8). Catalysed by guanylate kinase: Mesau_04800.
4. GDP <=> GTP. ATP + GDP <=> ADP + GTP (R00330, EC 2.7.4.6). Catalysed by nucleoside-diphosphate kinase: Mesau_04765.

Reaction sequence 2
1. UMP <=> UDP. ATP + UMP <=> ADP + UDP (R00158, EC 2.7.4.22). Catalysed by uridylate kinase: Mesau_04022.
2. UDP <=> UTP. ATP + UDP <=> ADP + UTP (R00156, EC 2.7.4.6). Catalysed by nucleoside-diphosphate kinase: Mesau_04765.
3. UTP => CTP. ATP + UTP + Ammonia <=> ADP + Orthophosphate + CTP (R00571, EC 6.3.4.2). Catalysed by CTP synthase: Mesau_04053. Alternatively: ATP + UTP + L-Glutamine + H2O <=> ADP + Orthophosphate + CTP + L-Glutamate (R00573, EC 6.3.4.2). Catalysed by CTP synthase: Mesau_04053.
4. CTP <=> CDP. ATP + CDP <=> ADP + CTP (R00570, EC 2.7.4.6). Catalysed by nucleoside-diphosphate kinase: Mesau_04765.

Reaction sequence 3 (genes listed for only part of it)
1. AMP => IMP. Reaction R00181.
2. IMP => Inosine. IMP + H2O <=> Inosine + Orthophosphate (R01126, EC 3.1.3.5). Catalysed by 5'-nucleotidase: Mesau_00925, Mesau_05718; 5'/3'-nucleotidase: Mesau_01533, Mesau_03764; 5'-nucleotidase / UDP-sugar diphosphatase: Mesau_01947.
3. From the substrate of step 1: AMP => Adenosine. AMP + H2O <=> Adenosine + Orthophosphate (R00183, EC 3.1.3.5). Catalysed by 5'-nucleotidase: Mesau_00925, Mesau_05718; 5'/3'-nucleotidase: Mesau_01533, Mesau_03764; 5'-nucleotidase / UDP-sugar diphosphatase: Mesau_01947.
4. Adenosine => Inosine. Adenosine + H2O <=> Inosine + Ammonia (R01560, EC 3.5.4.4). Catalysed by adenosine deaminase: Mesau_01841; purine-nucleoside/S-methyl-5'-thioadenosine phosphorylase / adenosine deaminase: Mesau_02205.
5. Inosine <=> Hypoxanthine. Inosine + Orthophosphate <=> Hypoxanthine + alpha-D-Ribose 1-phosphate (R01863, EC 2.4.2.1). Catalysed by purine-nucleoside phosphorylase: Mesau_01845; purine-nucleoside phosphorylase: Mesau_03926; purine-nucleoside/S-methyl-5'-thioadenosine phosphorylase / adenosine deaminase: Mesau_02205.
6. Hypoxanthine => Xanthine. Hypoxanthine + NAD+ + H2O <=> Xanthine + NADH + H+ (R01768, EC 1.17.1.4). Catalysed by xanthine dehydrogenase molybdenum-binding subunit: Mesau_02468; xanthine dehydrogenase YagR molybdenum-binding subunit: Mesau_03143, Mesau_03147, Mesau_05432; xanthine dehydrogenase YagS FAD-binding subunit: Mesau_03144, Mesau_03148, Mesau_05433; xanthine dehydrogenase FAD-binding subunit: Mesau_02466; xanthine dehydrogenase small subunit: Mesau_00341; xanthine dehydrogenase large subunit: Mesau_00340; xanthine dehydrogenase YagT iron-sulfur-binding subunit: Mesau_03145, Mesau_03149, Mesau_05434.
7. Xanthine => Urate. Xanthine + NAD+ + H2O <=> Urate + NADH + H+ (R02103, EC 1.17.1.4). Catalysed by xanthine dehydrogenase molybdenum-binding subunit: Mesau_02468; xanthine dehydrogenase YagR molybdenum-binding subunit: Mesau_03143, Mesau_03147, Mesau_05432; xanthine dehydrogenase YagS FAD-binding subunit: Mesau_03144, Mesau_03148, Mesau_05433; xanthine dehydrogenase FAD-binding subunit: Mesau_02466; xanthine dehydrogenase small subunit: Mesau_00341; xanthine dehydrogenase large subunit: Mesau_00340; xanthine dehydrogenase YagT iron-sulfur-binding subunit: Mesau_03145, Mesau_03149, Mesau_05434.

Reaction sequence 4
1. IMP => N6-(1,2-Dicarboxyethyl)-AMP. GTP + IMP + L-Aspartate <=> GDP + Orthophosphate + N6-(1,2-Dicarboxyethyl)-AMP (R01135, EC 6.3.4.4). Catalysed by adenylosuccinate synthase: Mesau_01348.
2. N6-(1,2-Dicarboxyethyl)-AMP => AMP. N6-(1,2-Dicarboxyethyl)-AMP <=> Fumarate + AMP (R01083, EC 4.3.2.2). Catalysed by adenylosuccinate lyase: Mesau_04405.
3. AMP <=> ADP. ATP + AMP <=> 2 ADP (R00127, EC 2.7.4.3). Catalysed by adenylate kinase: Mesau_02942, Mesau_04225.
4. ADP <=> ATP. ATP + NDP <=> ADP + Nucleoside triphosphate (R00331, EC 2.7.4.6). Catalysed by nucleoside-diphosphate kinase: Mesau_04765.

Reaction sequence 5
1. GMP => Guanosine. GMP + H2O <=> Guanosine + Orthophosphate (R01227, EC 3.1.3.5). Catalysed by 5'-nucleotidase: Mesau_00925, Mesau_05718; 5'/3'-nucleotidase: Mesau_01533, Mesau_03764; 5'-nucleotidase / UDP-sugar diphosphatase: Mesau_01947.
2. Guanosine <=> Guanine. Guanosine + Orthophosphate <=> Guanine + alpha-D-Ribose 1-phosphate (R02147, EC 2.4.2.1). Catalysed by purine-nucleoside phosphorylase: Mesau_01845; purine-nucleoside phosphorylase: Mesau_03926; purine-nucleoside/S-methyl-5'-thioadenosine phosphorylase / adenosine deaminase: Mesau_02205.
3. Guanine => Xanthine. Guanine + H2O <=> Xanthine + Ammonia (R01676, EC 3.5.4.3). Catalysed by guanine deaminase: Mesau_00334, Mesau_02192.
4. Xanthine => Urate. Reaction R02103 (Mesau_02468, Mesau_03143, Mesau_03147, Mesau_05432, Mesau_03144, Mesau_03148, Mesau_05433, Mesau_02466, Mesau_00341, Mesau_00340, Mesau_03145, Mesau_03149, Mesau_05434), as in step 7 of reaction sequence 3.

Reaction sequence 6
1. ADP => dADP. dADP + Thioredoxin disulfide + H2O <=> Thioredoxin + ADP (R02017, EC 1.17.4.1). Catalysed by ribonucleoside-diphosphate reductase alpha chain: Mesau_04362.
2. dADP <=> dATP. ATP + dADP <=> ADP + dATP (R01137, EC 2.7.4.6). Catalysed by nucleoside-diphosphate kinase: Mesau_04765.
3. New starting compound: GDP => dGDP. dGDP + Thioredoxin disulfide + H2O <=> GDP + Thioredoxin (R02019, EC 1.17.4.1). Catalysed by ribonucleoside-diphosphate reductase alpha chain: Mesau_04362.
4. dGDP <=> dGTP. ATP + dGDP <=> ADP + dGTP (R01857, EC 2.7.4.6). Catalysed by nucleoside-diphosphate kinase: Mesau_04765.
5. New starting compound: CDP => dCDP. dCDP + Thioredoxin disulfide + H2O <=> Thioredoxin + CDP (R02024, EC 1.17.4.1). Catalysed by ribonucleoside-diphosphate reductase alpha chain: Mesau_04362.
6. dCDP <=> dCTP. ATP + dCDP <=> ADP + dCTP (R02326, EC 2.7.4.6). Catalysed by nucleoside-diphosphate kinase: Mesau_04765.
7. New starting compound: UDP <=> dUDP. dUDP + Thioredoxin disulfide + H2O <=> Thioredoxin + UDP (R02018, EC 1.17.4.1). Catalysed by ribonucleoside-diphosphate reductase alpha chain: Mesau_04362.
8. dUDP <=> dUTP. ATP + dUDP <=> ADP + dUTP (R02331, EC 2.7.4.6). Catalysed by nucleoside-diphosphate kinase: Mesau_04765.

Reaction sequence 7
1. UDP <=> dUDP. Reaction R02018 (Mesau_04362), as in step 7 of reaction sequence 6.
2. dUDP <=> dUTP. Reaction R02331 (Mesau_04765), as in step 8 of reaction sequence 6.
3. dUTP => dUMP. dUTP + H2O <=> dUMP + Diphosphate (R02100, EC 3.6.1.23). Catalysed by dUTP diphosphatase: Mesau_00175.
4. dUMP => dTMP. dUMP + 5,10-Methylenetetrahydrofolate <=> Dihydrofolate + dTMP (R02101, EC 2.1.1.45). Catalysed by thymidylate synthase: Mesau_03480.
5. dTMP => dTDP. ATP + dTMP <=> ADP + dTDP (R02094, EC 2.7.4.9). Catalysed by dTMP kinase: Mesau_04145.
6. dTDP <=> dTTP. ATP + dTDP <=> ADP + dTTP (R02093, EC 2.7.4.6). Catalysed by nucleoside-diphosphate kinase: Mesau_04765.

Further reactions
- AMP => Adenine. AMP + H2O <=> Adenine + D-Ribose 5-phosphate (R00182, EC 3.2.2.4). Catalysed by AMP nucleosidase: Mesau_04916.
- Adenine <=> AMP. AMP + Diphosphate <=> Adenine + 5-Phospho-alpha-D-ribose 1-diphosphate (R00190, EC 2.4.2.7). Catalysed by adenine phosphoribosyltransferase: Mesau_02188.
- Adenine => Hypoxanthine. Adenine + H2O <=> Hypoxanthine + Ammonia (R01244, EC 3.5.4.2). Catalysed by adenine deaminase: Mesau_04344.
- Hypoxanthine => IMP. IMP + Diphosphate <=> Hypoxanthine + 5-Phospho-alpha-D-ribose 1-diphosphate (R01132, EC 2.4.2.8). Catalysed by hypoxanthine phosphoribosyltransferase: Mesau_01608.
- dGTP => Deoxyguanosine. dGTP + H2O <=> Deoxyguanosine + Triphosphate (R01856, EC 3.1.5.1). Catalysed by dGTPase: Mesau_03754.
- dGMP => Deoxyguanosine. dGMP + H2O <=> Deoxyguanosine + Orthophosphate (R01968, EC 3.1.3.5, 3.1.3.89). Catalysed by 5'-nucleotidase: Mesau_00925, Mesau_05718; 5'/3'-nucleotidase: Mesau_01533, Mesau_03764; 5'-nucleotidase: Mesau_04864; 5'-nucleotidase / UDP-sugar diphosphatase: Mesau_01947.
- Deoxyguanosine <=> Guanine. Deoxyguanosine + Orthophosphate <=> Guanine + 2-Deoxy-D-ribose 1-phosphate (R01969, EC 2.4.2.1). Catalysed by purine-nucleoside phosphorylase: Mesau_01845; purine-nucleoside phosphorylase: Mesau_03926.
- Guanine => GMP. GMP + Diphosphate <=> Guanine + 5-Phospho-alpha-D-ribose 1-diphosphate (R01229, EC 2.4.2.22, 2.4.2.8). Catalysed by hypoxanthine phosphoribosyltransferase: Mesau_01608; xanthine phosphoribosyltransferase: Mesau_04359.
- dGMP <=> dGDP. ATP + dGMP <=> ADP + dGDP (R02090, EC 2.7.4.8). Catalysed by guanylate kinase: Mesau_04800.
- Cytosine => Uracil. Cytosine + H2O <=> Uracil + Ammonia (R00974, EC 3.5.4.1). Catalysed by cytosine/creatinine deaminase: Mesau_00164, Mesau_02462, Mesau_03605.
- Uracil => UMP. UMP + Diphosphate <=> Uracil + 5-Phospho-alpha-D-ribose 1-diphosphate (R00966, EC 2.4.2.9). Catalysed by uracil phosphoribosyltransferase: Mesau_01842.
- UMP => Uridine. UMP + H2O <=> Uridine + Orthophosphate (R00963, EC 3.1.3.5). Catalysed by 5'-nucleotidase: Mesau_00925, Mesau_05718; 5'/3'-nucleotidase: Mesau_01533, Mesau_03764; 5'-nucleotidase / UDP-sugar diphosphatase: Mesau_01947.
- CMP => Cytidine. CMP + H2O <=> Cytidine + Orthophosphate (R00511, EC 3.1.3.5). Catalysed by 5'-nucleotidase: Mesau_00925, Mesau_05718; 5'/3'-nucleotidase: Mesau_01533, Mesau_03764; 5'-nucleotidase / UDP-sugar diphosphatase: Mesau_01947.
- CMP <=> CDP. ATP + CMP <=> ADP + CDP (R00512, EC 2.7.4.25). Catalysed by CMP/dCMP kinase: Mesau_00281.
- Cytidine => Uridine. Cytidine + H2O <=> Uridine + Ammonia (R01878, EC 3.5.4.5). Catalysed by cytidine deaminase: Mesau_01846.
- dUMP => dUDP. ATP + dUMP <=> ADP + dUDP (R02098, EC 2.7.4.9). Catalysed by dTMP kinase: Mesau_04145.
- dUMP => Deoxyuridine. dUMP + H2O <=> Deoxyuridine + Orthophosphate (R02102, EC 3.1.3.5, 3.1.3.89). Catalysed by 5'-nucleotidase: Mesau_00925, Mesau_05718; 5'/3'-nucleotidase: Mesau_01533, Mesau_03764; 5'-nucleotidase: Mesau_04864; 5'-nucleotidase / UDP-sugar diphosphatase: Mesau_01947.
- Deoxyuridine => dUMP. ATP + Deoxyuridine <=> ADP + dUMP (R02099, EC 2.7.1.21). Catalysed by thymidine kinase: Mesau_02155.
- dCMP => Deoxycytidine. dCMP + H2O <=> Deoxycytidine + Orthophosphate (R01664, EC 3.1.3.5, 3.1.3.89). Catalysed by 5'-nucleotidase: Mesau_00925, Mesau_05718; 5'/3'-nucleotidase: Mesau_01533, Mesau_03764; 5'-nucleotidase: Mesau_04864; 5'-nucleotidase / UDP-sugar diphosphatase: Mesau_01947.
- dCMP <=> dCDP. ATP + dCMP <=> ADP + dCDP (R01665, EC 2.7.4.25). Catalysed by CMP/dCMP kinase: Mesau_00281.
- Deoxycytidine => Deoxyuridine. Deoxycytidine + H2O <=> Deoxyuridine + Ammonia (R02485, EC 3.5.4.5). Catalysed by cytidine deaminase: Mesau_01846.
- dCTP => dUTP. dCTP + H2O <=> dUTP + Ammonia (R02325, EC 3.5.4.13). Catalysed by dCTP deaminase: Mesau_00922, Mesau_05542, Mesau_06022.
- dTMP => Thymidine. dTMP + H2O <=> Thymidine + Orthophosphate (R01569, EC 3.1.3.5, 3.1.3.89). Catalysed by 5'-nucleotidase: Mesau_00925, Mesau_05718; 5'/3'-nucleotidase: Mesau_01533, Mesau_03764; 5'-nucleotidase: Mesau_04864; 5'-nucleotidase / UDP-sugar diphosphatase: Mesau_01947.
- Thymidine => dTMP. ATP + Thymidine <=> ADP + dTMP (R01567, EC 2.7.1.21). Catalysed by thymidine kinase: Mesau_02155.
- Thymidine <=> Thymine. Thymidine + Orthophosphate <=> Thymine + 2-Deoxy-D-ribose 1-phosphate (R01570, EC 2.4.2.4). Catalysed by thymidine phosphorylase: Mesau_01844.
- dTTP => dTMP. dTTP + H2O <=> dTMP + Diphosphate (R11323, EC 3.6.1.9, 3.6.1.-). Catalysed by nucleoside triphosphate diphosphatase: Mesau_04161; nucleoside triphosphate pyrophosphatase: Mesau_02394.
- Adenosine <=> Adenine. Adenosine + Orthophosphate <=> Adenine + alpha-D-Ribose 1-phosphate (R01561, EC 2.4.2.1). Catalysed by purine-nucleoside phosphorylase: Mesau_01845; purine-nucleoside phosphorylase: Mesau_03926; purine-nucleoside/S-methyl-5'-thioadenosine phosphorylase / adenosine deaminase: Mesau_02205.
- Xanthine => Xanthosine 5'-phosphate. Xanthosine 5'-phosphate + Diphosphate <=> Xanthine + 5-Phospho-alpha-D-ribose 1-diphosphate (R02142, EC 2.4.2.22, 2.4.2.8). Catalysed by hypoxanthine phosphoribosyltransferase: Mesau_01608; xanthine phosphoribosyltransferase: Mesau_04359.
- Xanthosine 5'-phosphate => Xanthosine. Xanthosine 5'-phosphate + H2O <=> Xanthosine + Orthophosphate (R02719, EC 3.1.3.5). Catalysed by 5'-nucleotidase: Mesau_00925, Mesau_05718; 5'/3'-nucleotidase: Mesau_01533, Mesau_03764; 5'-nucleotidase / UDP-sugar diphosphatase: Mesau_01947.
- Xanthosine <=> Xanthine. Xanthosine + Orthophosphate <=> Xanthine + alpha-D-Ribose 1-phosphate (R02297, EC 2.4.2.1). Catalysed by purine-nucleoside phosphorylase: Mesau_01845; purine-nucleoside phosphorylase: Mesau_03926.
- ATP => AMP. ATP + H2O <=> AMP + Diphosphate (R00087, EC 3.6.1.9). Catalysed by nucleoside triphosphate diphosphatase: Mesau_04161.
- GTP => GMP. GTP + H2O <=> GMP + Diphosphate (R00426, EC 3.6.1.9). Catalysed by nucleoside triphosphate diphosphatase: Mesau_04161.
- UTP => UMP. UTP + H2O <=> UMP + Diphosphate (R00662, EC 3.6.1.9, 3.6.1.-). Catalysed by nucleoside triphosphate diphosphatase: Mesau_04161; nucleoside triphosphate pyrophosphatase: Mesau_02394.
- CTP => CMP. CTP + H2O <=> CMP + Diphosphate (R00515, EC 3.6.1.9, 3.6.1.-). Catalysed by nucleoside triphosphate diphosphatase: Mesau_04161; nucleoside triphosphate pyrophosphatase: Mesau_02394.
- XTP => Xanthosine 5'-phosphate. XTP + H2O <=> Xanthosine 5'-phosphate + Diphosphate (R02720, EC 3.6.1.66). Catalysed by XTP/dITP diphosphohydrolase: Mesau_00840.
- dIDP <=> dITP. ATP + dIDP <=> ADP + dITP (R03530, EC 2.7.4.6). Catalysed by nucleoside-diphosphate kinase: Mesau_04765.
- dITP => 2'-Deoxyinosine 5'-phosphate. dITP + H2O <=> 2'-Deoxyinosine 5'-phosphate + Diphosphate (R03531, EC 3.6.1.66). Catalysed by XTP/dITP diphosphohydrolase: Mesau_00840.
- 2'-Deoxyinosine 5'-phosphate => Deoxyinosine. 2'-Deoxyinosine 5'-phosphate + H2O <=> Deoxyinosine + Orthophosphate (R12958, EC 3.1.3.5, 3.1.3.89). Catalysed by 5'-nucleotidase: Mesau_00925, Mesau_05718; 5'/3'-nucleotidase: Mesau_01533, Mesau_03764; 5'-nucleotidase: Mesau_04864; 5'-nucleotidase / UDP-sugar diphosphatase: Mesau_01947.
- Deoxyinosine <=> Hypoxanthine. Deoxyinosine + Orthophosphate <=> Hypoxanthine + 2-Deoxy-D-ribose 1-phosphate (R02748, EC 2.4.2.1). Catalysed by purine-nucleoside phosphorylase: Mesau_01845; purine-nucleoside phosphorylase: Mesau_03926.
- IDP <=> ITP. ATP + IDP <=> ADP + ITP (R00722, EC 2.7.4.6). Catalysed by nucleoside-diphosphate kinase: Mesau_04765.
- dAMP <=> dADP. ATP + dAMP <=> ADP + dADP (R01547, EC 2.7.4.3). Catalysed by adenylate kinase: Mesau_02942, Mesau_04225.
- dAMP => Deoxyadenosine. dAMP + H2O <=> Deoxyadenosine + Orthophosphate (R02088, EC 3.1.3.5, 3.1.3.89). Catalysed by 5'-nucleotidase: Mesau_00925, Mesau_05718; 5'/3'-nucleotidase: Mesau_01533, Mesau_03764; 5'-nucleotidase: Mesau_04864; 5'-nucleotidase / UDP-sugar diphosphatase: Mesau_01947.
- Deoxyadenosine => Deoxyinosine. Deoxyadenosine + H2O <=> Deoxyinosine + Ammonia (R02556, EC 3.5.4.4). Catalysed by adenosine deaminase: Mesau_01841.
- Deoxyadenosine <=> Adenine. Deoxyadenosine + Orthophosphate <=> Adenine + 2-Deoxy-D-ribose 1-phosphate (R02557, EC 2.4.2.1). Catalysed by purine-nucleoside phosphorylase: Mesau_01845; purine-nucleoside phosphorylase: Mesau_03926.

This pathway is Nucleotide metabolism - Mesorhizobium australicum.
KEGG pathway mam01232
Class: Pathway map

Modules complete in this genome
- Adenine ribonucleotide biosynthesis, IMP => ADP,ATP (M00049)
- Guanine ribonucleotide biosynthesis, IMP => GDP,GTP (M00050)
- Pyrimidine ribonucleotide biosynthesis, UMP => UDP/UTP,CDP/CTP (M00052)
- Guanine ribonucleotide degradation, GMP => Urate (M00959)
- Adenine ribonucleotide degradation, AMP => Urate (M00958)
